Cardiolipin Biosynthesis CL(15:0/i-17:0/i-20:0/22:0) (SMP0223299)

Organism: Homo sapiens
Category: Metabolic

Description
Cardiolipin (CL) is an important component of the inner mitochondrial membrane where it constitutes about 20% of the total lipid composition. It is essential for the optimal function of numerous enzymes that are involved in mitochondrial energy metabolism (Wikipedia). Cardiolipin biosynthesis occurs mainly in the mitochondria, but there also exists an alternative synthesis route for CDP-diacylglycerol that takes place in the endoplasmic reticulum. This second route may supplement this pathway. All membrane-localized enzymes are coloured dark green in the image. First, dihydroxyacetone phosphate (or glycerone phosphate) from glycolysis is used by the cytosolic enzyme glycerol-3-phosphate dehydrogenase [NAD(+)] to synthesize sn-glycerol 3-phosphate. Second, the mitochondrial outer membrane enzyme glycerol-3-phosphate acyltransferase esterifies an acyl-group to the sn-1 position of sn-glycerol 3-phosphate to form 1-acyl-sn-glycerol 3-phosphate (lysophosphatidic acid or LPA). Third, the enzyme 1-acyl-sn-glycerol-3-phosphate acyltransferase converts LPA into phosphatidic acid (PA or 1,2-diacyl-sn-glycerol 3-phosphate) by esterifying an acyl-group to the sn-2 position of the glycerol backbone. PA is then transferred to the inner mitochondrial membrane to continue cardiolipin synthesis. Fourth, magnesium-dependent phosphatidate cytidylyltransferase catalyzes the conversion of PA into CDP-diacylglycerol. Fifth, CDP-diacylglycerol--glycerol-3-phosphate 3-phosphatidyltransferase synthesizes phosphatidylglycerophosphate (PGP). Sixth, phosphatidylglycerophosphatase and protein-tyrosine phosphatase dephosphorylates PGP to form phosphatidylglycerol (PG). Last, cardiolipin synthase catalyzes the synthesis of cardiolipin by transferring a phosphatidyl group from a second CDP-diacylglycerol to PG. It requires a divalent metal cation cofactor.

Reactions among these elements
1. Dihydroxyacetone phosphate + NADH => Glycerol 3-phosphate + NAD; catalysed by Glycerol-3-phosphate dehydrogenase [NAD(+)], cytoplasmic (GPD1)
2. CDP-DG(15:0/15:0) + Glycerol 3-phosphate => PGP(15:0/15:0) + Cytidine monophosphate; catalysed by CDP-diacylglycerol--glycerol-3-phosphate 3-phosphatidyltransferase, mitochondrial

Proteins
Glycerol-3-phosphate dehydrogenase [NAD(+)], cytoplasmic (GPD1, P21695); 1-Acyl-sn-glycerol-3-phosphate acyltransferase epsilon (AGPAT5, Q9NUQ2); Phosphatidate cytidylyltransferase 2 (CDS2, O95674); CDP-diacylglycerol--glycerol-3-phosphate 3-phosphatidyltransferase, mitochondrial (PGS1, Q32NB8); Phosphatidylglycerophosphatase and protein-tyrosine phosphatase 1 (PTPMT1, Q8WUK0); Cardiolipin synthase (CRLS1, Q9UJA2); Glycerol-3-phosphate acyltransferase

Genes in the diagram
GPAM

Metabolites
CDP-DG(15:0/15:0); Coenzyme A; Cytidine monophosphate; Cytidine triphosphate; Dihydroxyacetone phosphate; Glycerol 3-phosphate; Hydrogen Ion; LysoPA(15:0/0:0); NAD; NADH; Oleoyl-CoA; PA(15:0/15:0); PG(16:0/16:0); PGP(15:0/15:0); Phosphate; Pyrophosphate; Tetradecanoyl-CoA ; Water

References
PMID 16678169, PMID 21173190, PMID 22409430, PMID 18238778, PMID 16460752, PMID 24549054, PMID 7772607, PMID 14702039, PMID 17974005